AGORA2 Escherichia coli DEC6B: Reactions with no subsystem
Organism: Escherichia coli DEC6B
32 reactions and 15 genes.

- ADP [cytosol] + 4 proton [periplasm] + hydrogenphosphate [cytosol] → ATP [cytosol] + Water [cytosol] + 3 proton [cytosol]. ATP synthase (four protons for one ATP), periplasmatic, no gene assigned.
- 2 proton [cytosol] + 0.5 O2 [cytosol] + Ubiquinol-8 [cytosol] → Water [cytosol] + 2 proton [periplasm] + Ubiquinone-8 [cytosol]. cytochrome oxidase bd (ubiquinol-8: 2 protons), periplasmatic, no gene assigned.
- Formate [cytosol] + 3 proton [cytosol] + Ubiquinone-8 [cytosol] → Carbon dioxide [cytosol] + 2 proton [periplasm] + Ubiquinol-8 [cytosol]. formate dehydrogenase (quinone-8: 2 protons), periplasmatic, no gene assigned.
- 2 Fe2+ + proton + Nicotinamide adenine dinucleotide ⇌ 2 Fe3+ + Nicotinamide adenine dinucleotide - reduced in the cytosol. Fe2 NAD oxidoreductase, encoded by ECDEC6B_RS19290.
- 0.0030965 10-Formyltetrahydrofolate + 0.0030965 2-Demethylmenaquinone 8 + 0.0030965 5-Methyltetrahydrofolate + 0.0030965 acyl carrier protein + 0.025011 Peptidoglycan polymer (n subunits) + 0.0030965 Adenosylcobalamin + 0.42793 L-alanine + 0.0030965 S-Adenosyl-L-methionine + 0.2467 L-arginine + 0.20083 L-asparagine + 0.20083 L-aspartate + 40.1102 ATP + 0.0030965 calcium(2+) + 0.0030965 Chloride + 0.010648 cardiolipin (tetraoctadecanoyl, n-C18:0) + 0.010648 cardiolipin (14-methyl-hexadecanoyl, anteiso-C17) + 0.010648 cardiolipin (15-methyl-hexadecanoyl, iso-C17) + 0.0030965 Coenzyme A + 0.0030965 Co2+ + 0.025011 core oligosaccharide lipid A + 0.084104 CTP + 0.0030965 Cu2+ + 0.076147 L-cysteine + 0.015764 dATP + 0.016277 dCTP + 0.016277 dGTP + DNA replication + 0.02504 dTDP-L-rhamnose + 0.015764 dTTP + 0.0030965 Flavin adenine dinucleotide oxidized + 0.0030965 Fe2+ + 0.0030965 Fe3+ + 0.21909 L-glutamine + 0.21909 L-glutamate + 0.50987 Glycine + 0.0030965 Reduced glutathione + 0.13541 GTP + 35.5403 Water + 0.079264 L-histidine + 0.2418 L-isoleucine + 0.0030965 potassium + 0.02504 KDO(2)-lipid IV(A) with laurate + 0.37539 L-leucine + 0.28544 L-lysine + 0.1278 L-methionine + 0.0030965 magnesium + 0.0030965 Mn2+ + 0.0030965 Menaquinone 8 + 0.0030965 Nicotinamide adenine dinucleotide + 0.0030965 Nicotinamide adenine dinucleotide phosphate + 0.010648 phosphatidylethanolamine (dioctadecanoyl, n-C18:0) + 0.010648 Phosphatidylethanolamine (14-methyl-hexadecanoyl, anteiso-C17) + 0.010648 Phosphatidylethanolamine (15-methyl-hexadecanoyl, iso-C17) + 0.010648 Phosphatidylglycerol (dioctadecanoyl, n-C18:0) + 0.010648 Phosphatidylglycerol (14-methyl-hexadecanoyl, anteiso-C17) + 0.010648 Phosphatidylglycerol (15-methyl-hexadecanoyl, iso-C17) + 0.15452 L-phenylalanine + 0.0030965 Protoheme + 0.18435 L-proline + Protein biosynthesis + 0.0030965 Putrescine + 0.0030965 Pyridoxal 5-phosphate + 0.0030965 Ubiquinone-8 + 0.0030965 Riboflavin + RNA transcription + 0.17946 L-serine + 0.0030965 Siroheme + 0.0030965 sulfate + 0.0030965 Spermidine + 0.0030965 5,6,7,8-Tetrahydrofolate + 0.0030965 Thiamine diphosphate + 0.21107 L-threonine + 0.047202 L-tryptophan + 0.12068 L-tyrosine + 0.025011 Undecaprenyl diphosphate + 0.090832 UTP + 0.35223 L-valine + 0.0030965 Zinc → 0.025011 Peptidoglycan polymer (n-1 subunits) + 40 ADP + 0.0030965 apoprotein + Produced biomass + 0.0030965 Cobinamide + 0.0030965 5,6-Dimethylbenzimidazole + 40 proton + 39.9969 hydrogenphosphate + 0.4846 Diphosphate in the cytosol. bio1, no gene assigned.
- proton + Nicotinamide adenine dinucleotide - reduced + Riboflavin → Nicotinamide adenine dinucleotide + Reduced riboflavin in the cytosol. flavin reductase (NAD) (EC 1.5.1.36, 1.5.1.41), encoded by ECDEC6B_RS20430.
- Reduced ferredoxin + Nicotinamide adenine dinucleotide phosphate → Oxidized ferredoxin + proton + Nicotinamide adenine dinucleotide phosphate - reduced in the cytosol. frdo (EC 1.18.1.2), encoded by WP_001287026.1 or WP_000796332.1 or ECDEC6B_RS02415.
- Reduced ferredoxin → Oxidized ferredoxin + Hydrogen in the cytosol. hydrogen:ferredoxin oxidoreductase (EC 1.12.7.2), no gene assigned.
- Hydrogen [cytosol] + 2 proton [cytosol] + Ubiquinone-8 [cytosol] → 2 proton [periplasm] + Ubiquinol-8 [cytosol]. hydrogenase (ubiquinone-8: 2 protons), periplasmatic, no gene assigned.
- Hydrogen [cytosol] + 2 proton [cytosol] + Menaquinone 8 [cytosol] → 2 proton [periplasm] + Menaquinol 8 [cytosol]. Hydrogenase (menaquinone8: 2 protons), periplasmatic, no gene assigned.
- 4 proton [cytosol] + Menaquinol 8 [cytosol] + 0.5 O2 [cytosol] → Water [cytosol] + 4 proton [periplasm] + Menaquinone 8 [cytosol]. Cytochrome oxidase, proton pump (Menaquinol), periplasmatic, no gene assigned.
- proton + Menaquinone 8 + Nicotinamide adenine dinucleotide - reduced → Menaquinol 8 + Nicotinamide adenine dinucleotide in the cytosol. NADH dehydrogenase (menaquinone-8 & 0 protons) (EC 1.6.5.3), encoded by WP_000211045.1 or ECDEC6B_RS16990.
- 2 proton [cytosol] + Menaquinol 8 [cytosol] + 0.5 O2 [cytosol] → Water [cytosol] + 2 proton [periplasm] + Menaquinone 8 [cytosol]. cytochrome oxidase bd (menaquinol-8: 2 protons), periplasmatic, no gene assigned.
- Dimethyl sulfoxide + Menaquinol 8 → Dimethyl sulfide + Water + Menaquinone 8 in the cytosol. Dimethyl sulfoxide reductase (Menaquinol 8) (EC 1.8.5.3), encoded by ECDEC6B_RS18760 and ECDEC6B_RS18765 and ECDEC6B_RS18755.
- Dimethyl sulfoxide [periplasm] + Menaquinol 8 [cytosol] → Dimethyl sulfide [periplasm] + Water [periplasm] + Menaquinone 8 [cytosol]. Dimethyl sulfoxide reductase (Menaquinol), periplasmatic, no gene assigned.
- 2 proton [periplasm] + 3 Menaquinol 8 [cytosol] + Nitrite [periplasm] → 2 Water [periplasm] + 3 Menaquinone 8 [cytosol] + Ammonium [periplasm]. Ammonia-forming cytochrome c nitrite reductase, periplasmic (Menaquinol), periplasmatic, no gene assigned.
- 2 proton [cytosol] + Menaquinol 8 [cytosol] + Nitrate [cytosol] → Water [cytosol] + 2 proton [periplasm] + Menaquinone 8 [cytosol] + Nitrite [cytosol]. Nitrate reductase (Menaquinol-8), periplasmatic, no gene assigned.
- 6 Ferricytochrome c + 2 Water + Ammonium ⇌ 6 Ferrocytochrome C + 8 proton + Nitrite in the cytosol. Cytochrome c nitrite reductase (EC 1.7.2.2), encoded by ECDEC6B_RS01690.
- Menaquinol 8 [cytosol] + Nitrate [periplasm] → Water [periplasm] + Menaquinone 8 [cytosol] + Nitrite [periplasm]. Respiratory nitrate reductase, periplasmic (Menaquinol), periplasmatic, no gene assigned.
- 2 proton [periplasm] + Nitrite [periplasm] + 3 Ubiquinol-8 [cytosol] → 2 Water [periplasm] + Ammonium [periplasm] + 3 Ubiquinone-8 [cytosol]. Ammonia-forming cytochrome c nitrite reductase, periplasmic (Ubiquinol), periplasmatic, no gene assigned.
- proton + Menaquinol 8 + Trimethylamine N-oxide → Water + Menaquinone 8 + trimethylamine in the cytosol. Trimethylamine N-oxide reductase (menaquinol 8) (EC 1.6.6.9), encoded by ECDEC6B_RS18755 and ECDEC6B_RS18760 and ECDEC6B_RS18765.
- proton [periplasm] + Menaquinol 8 [cytosol] + Trimethylamine N-oxide [periplasm] → Water [periplasm] + Menaquinone 8 [cytosol] + trimethylamine [periplasm]. Trimethylamine N-oxide reductase menaquinol 8 (extracellular) irreversible, periplasmatic, no gene assigned.
- 2-Demethylmenaquinol 8 [cytosol] + proton [periplasm] + Trimethylamine N-oxide [periplasm] ⇌ 2-Demethylmenaquinone 8 [cytosol] + Water [periplasm] + trimethylamine [periplasm]. Trimethylamine N-oxide reductase demethylmenaquinol 8 (extracellular), periplasmatic, no gene assigned.
- 2-Demethylmenaquinone 8 + Hydrogen → 2-Demethylmenaquinol 8 in the cytosol. Hydrogenase (Demethylmenaquinone-8: 2 protons) (EC 1.12.99.6), encoded by (ECDEC6B_RS18150 or ECDEC6B_RS06510) and (ECDEC6B_RS18145 or ECDEC6B_RS06525).
- 2-Demethylmenaquinol 8 + Dimethyl sulfoxide → 2-Demethylmenaquinone 8 + Dimethyl sulfide + Water in the cytosol. Dimethyl sulfoxide reductase (Demethylmenaquinol 8) (EC 1.8.5.3), encoded by ECDEC6B_RS18755 and ECDEC6B_RS18760 and ECDEC6B_RS18765.
- 2-Demethylmenaquinone 8 + proton + Nicotinamide adenine dinucleotide - reduced → 2-Demethylmenaquinol 8 + Nicotinamide adenine dinucleotide in the cytosol. NADH dehydrogenase (demethylmenaquinone-8 & 0 protons) (EC 1.6.5.3), encoded by WP_000211045.1 or ECDEC6B_RS16990.
- 2-Demethylmenaquinol 8 [cytosol] + Dimethyl sulfoxide [periplasm] → 2-Demethylmenaquinone 8 [cytosol] + Dimethyl sulfide [periplasm] + Water [periplasm]. Dimethyl sulfoxide reductase (2-demethylmenaquinone), periplasmatic, no gene assigned.
- 2-Demethylmenaquinol 8 + proton + Trimethylamine N-oxide → 2-Demethylmenaquinone 8 + Water + trimethylamine in the cytosol. Trimethylamine N-oxide reductase (demethylmenaquinol 8) (EC 1.6.6.9), encoded by ECDEC6B_RS18755 and ECDEC6B_RS18765 and ECDEC6B_RS18760.
- proton + Nicotinamide adenine dinucleotide - reduced + Ubiquinone-8 → Nicotinamide adenine dinucleotide + Ubiquinol-8 in the cytosol. NADH dehydrogenase (ubiquinone-8 ) (EC 1.6.5.3), encoded by ECDEC6B_RS16990 or WP_000211045.1.
- 4.5 proton [cytosol] + Nicotinamide adenine dinucleotide - reduced [cytosol] + Ubiquinone-8 [cytosol] → 3.5 proton [periplasm] + Nicotinamide adenine dinucleotide [cytosol] + Ubiquinol-8 [cytosol]. NADH dehydrogenase (ubiquinone-8 & 3.5 protons), periplasmatic, no gene assigned.
- 2 proton [cytosol] + Nitrate [cytosol] + Ubiquinol-8 [cytosol] → Water [cytosol] + 2 proton [periplasm] + Nitrite [cytosol] + Ubiquinone-8 [cytosol]. Nitrate reductase (Ubiquinol-8), periplasmatic, no gene assigned.
- Nitrate [periplasm] + Ubiquinol-8 [cytosol] → Water [periplasm] + Nitrite [periplasm] + Ubiquinone-8 [cytosol]. Respiratory nitrate reductase, periplasmic (Ubiquinol), periplasmatic, no gene assigned.